A KEGG organism pathway
Organism: Burkholderia humptydooensis MSMB43 (Prokaryotes > Bacteria > Betaproteobacteria > Burkholderia)
Derived from the reference map by orthology, which does not show that the pathway is active here.

## Genes
* AQ610_06890: single-stranded-DNA-specific exonuclease RecJ [K07462; EC 3.1.-.-]
* AQ610_16030: single-stranded DNA-binding protein [K03111]
* AQ610_06120: DNA repair protein RecO [K03584]
* recR (AQ610_08405): recombination protein RecR [K06187]
* recA (AQ610_15230): DNA recombination/repair protein RecA [K03553]
* AQ610_28945: DNA polymerase I [K02335; EC 2.7.7.7]
* AQ610_03405: Holliday junction ATP-dependent DNA helicase RuvA [K03550]
* AQ610_03400: ATP-dependent DNA helicase RuvB [K03551; EC 5.6.2.4]
* AQ610_03410: Holliday junction resolvase [K01159; EC 3.1.21.10]
* AQ610_03570: ATP-dependent DNA helicase RecG [K03655; EC 5.6.2.4]
* AQ610_12205: exodeoxyribonuclease V subunit beta [K03582; EC 3.1.11.5]
* AQ610_12210: exodeoxyribonuclease V subunit gamma [K03583; EC 3.1.11.5]
* AQ610_12200: exodeoxyribonuclease V subunit alpha [K03581; EC 3.1.11.5]
* dnaE (AQ610_13515): DNA polymerase III subunit alpha [K02337; EC 2.7.7.7]
* AQ610_00010: DNA polymerase III subunit beta [K02338; EC 2.7.7.7]
* AQ610_08395: DNA polymerase III subunit gamma/tau [K02343; EC 2.7.7.7]
* AQ610_03230: DNA polymerase III subunit delta [K02340; EC 2.7.7.7]
* AQ610_08055: DNA polymerase III subunit delta' [K02341; EC 2.7.7.7]
* AQ610_05145: DNA polymerase III subunit epsilon [K02342; EC 2.7.7.7]
* AQ610_11855: DNA polymerase III subunit epsilon [K02342; EC 2.7.7.7]
* AQ610_18285: DNA polymerase III subunit epsilon [K02342; EC 2.7.7.7]
* AQ610_14305: DNA polymerase III subunit chi [K02339; EC 2.7.7.7]
* AQ610_00620: primosomal protein N' [K04066; EC 5.6.2.4]
* AQ610_08165: primosomal replication protein N [K02686]

The pathway described above: Homologous recombination - Burkholderia humptydooensis MSMB43
KEGG pathway bud03440
Class: Genetic Information Processing > Replication and repair

Homologous recombination (HR) is essential for the accurate repair of DNA double-strand breaks (DSBs), potentially lethal lesions. HR takes place in the late S-G2 phase of the cell cycle and involves the generation of a single-stranded region of DNA, followed by strand invasion, formation of a Holliday junction, DNA synthesis using the intact strand as a template, branch migration and resolution. It is investigated that RecA/Rad51 family proteins play a central role. The breast cancer susceptibility protein Brca2 and the RecQ helicase BLM (Bloom syndrome mutated) are tumor suppressors that maintain genome integrity, at least in part, through HR.
